Path2Models BMID000000141644: Reactions with no subsystem (part 3 of 3)
Organism: Chlamydophila pecorum (strain ATCC VR-628 / E58)
383 reactions and 150 genes.

- L-cysteine zwitterion + a [ThiI sulfur-carrier protein]-L-cysteine <-> a [ThiI sulfur-carrier protein]-S-sulfanylcysteine + L-alanine zwitterion in the intracellular. MNXR49832_i (EC 2.8.1.7), encoded by MetaCyc_GHCA_169_MONOMER or MetaCyc_GHCA_339_MONOMER.
- H(+) + L-cysteine zwitterion + a sulfur acceptor <-> L-alanine zwitterion + S-sulfanyl-[acceptor] in the intracellular. MNXR62633_i (EC 2.8.1.7), encoded by MetaCyc_GHCA_169_MONOMER or MetaCyc_GHCA_339_MONOMER.
- H(+) + S-adenosyl-L-homocysteine + N1-methylguanine9 in tRNA <-> guanine9 in tRNA + S-adenosyl-L-methionine in the intracellular. MNXR57541_i (EC 2.1.1.221), encoded by MetaCyc_GHCA_948_MONOMER.
- H(+) + S-adenosyl-L-homocysteine + N1-methylguanine37 in tRNA <-> guanine37 in tRNA + S-adenosyl-L-methionine in the intracellular. MNXR57540_i (EC 2.1.1.228), encoded by MetaCyc_GHCA_948_MONOMER.
- S-adenosyl-L-homocysteine + malonyl-CoA methyl ester <-> S-adenosyl-L-methionine + malonyl-CoA in the intracellular. MNXR62389_i (EC 2.1.1.197), no gene assigned.
- H(+) + S-adenosyl-L-homocysteine + menaquinol-8 <-> S-adenosyl-L-methionine + 2-demethylmenaquinol-8 in the intracellular. MNXR710_i (EC 2.1.1.163), encoded by MetaCyc_GHCA_520_MONOMER.
- H(+) + S-adenosyl-L-homocysteine + a tRNA containing 5-methyluridine54 <-> S-adenosyl-L-methionine + a tRNA uridine54 in the intracellular. MNXR64212_i (EC 2.1.1.35), encoded by MetaCyc_GHCA_142_MONOMER.
- H(+) + S-adenosyl-L-homocysteine + ubiquinol-8 <-> S-adenosyl-L-methionine + 3-demethylubiquinol-8 in the intracellular. MNXR1632_i (EC 2.1.1.64), no gene assigned.
- a 7-hydroxy-long-chain acyl-[acp]: + a reduced flavodoxin + dioxygen <-> a 7,8-dihydroxy-long-chain acyl-[acp]: + an oxidized flavodoxin + H2O in the intracellular. RXN-13836, no gene assigned.
- 2 H(+) + dioxygen + L-tryptophan zwitterion <-> N-formylkynurenine in the intracellular. MNXR37809_i (EC 1.13.11.11, 1.13.11.52), no gene assigned.
- 2 H2O + 4 ferricytochrome c <-> 4 a reduced c-type cytochrome + dioxygen in the intracellular. MNXR61914_i (EC 1.9.3.1), encoded by MetaCyc_GHCA_963_MONOMER.
- 4 H(+) + 2 H2O + 2 L-glutamine residue <-> 4 H(+) + 2 an ubiquinol + dioxygen in the intracellular. MNXR63906_i (EC 1.10.3.-), encoded by MetaCyc_GHCA_962_MONOMER.
- (S)-dihydroorotate + L-glutamine residue <-> an ubiquinol + orotate in the intracellular. MNXR63948_i (EC 1.3.5.2, 1.3.99.11), no gene assigned.
- 5 H(+) + 2 H2O + 2 L-glutamine residue <-> 5 H(+) + 2 an ubiquinol + dioxygen in the intracellular. MNXR62587_i (EC 1.10.3.10, 1.10.3.11), encoded by MetaCyc_GHCA_962_MONOMER.
- H(+) + NH4(+) <-> NH4(+) in the intracellular. MNXR24226_i, no gene assigned.
- H(+) + 2-iminoacetate + H2O <-> NH4(+) + glyoxylate in the intracellular. MNXR62931_i (EC 1.4.3.19), no gene assigned.
- 4 H(+) + H2O + 4 porphobilinogen(1-) <-> 4 H(+) + 4 NH4(+) + hydroxymethylbilane in the intracellular. MNXR37222_i (EC 2.5.1.61), encoded by MetaCyc_GHCA_621_MONOMER.
- H2O + uroporphyrinogen III(8-) <-> hydroxymethylbilane in the intracellular. MNXR32575_i (EC 4.2.1.75), encoded by MetaCyc_GHCA_514_MONOMER.
- ADP + phosphate + succinyl-CoA <-> CoA + succinate(2-) + ATP in the intracellular. MNXR64187_i (EC 6.2.1.5), encoded by MetaCyc_GHCA_57_MONOMER.
- H(+) + CoA + succinate(2-) + GTP <-> GDP(2-) + phosphate + succinyl-CoA in the intracellular. MNXR64188_i (EC 6.2.1.4), encoded by MetaCyc_GHCA_56_MONOMER.
- H(+) + guanosine 3',5'-bis(diphosphate) + AMP <-> ATP + GDP(2-) in the intracellular. MNXR55552_i (EC 2.7.6.5), no gene assigned.
- H(+) + CoA + itaconate(2-) + GTP <-> itaconyl-CoA(5-) + GDP(2-) + phosphate in the intracellular. Itaconate:CoA ligase (GDP-forming) (EC 6.2.1.4), encoded by MetaCyc_GHCA_56_MONOMER.
- H2O + dGDP + an oxidized NrdH glutaredoxin-like protein <-> GDP(2-) + a reduced NrdH glutaredoxin-like protein in the intracellular. MNXR63988_i (EC 1.17.4.-), no gene assigned.
- H2O + dADP + an oxidized NrdH glutaredoxin-like protein <-> ADP + a reduced NrdH glutaredoxin-like protein in the intracellular. MNXR63987_i (EC 1.17.4.-), no gene assigned.
- succinate(2-) + a menaquinone <-> a menaquinol + fumarate(2-) in the intracellular. MNXR52112_i (EC 1.3.5.4), encoded by MetaCyc_GHCA_234_MONOMER.
- protoporphyrinogen(2-) + 3 a menaquinone <-> 3 a menaquinol + Protoporphyrin in the intracellular. MNXR63934_i (EC 1.3.5.3), no gene assigned.
- NADH(2-) + H2O <-> (6R)-6beta-hydroxy-1,4,5,6-tetrahydronicotinamide adenine dinucleotide in the intracellular. MNXR22349_i, no gene assigned.
- NADH(2-) + H2O <-> (6S)-6beta-hydroxy-1,4,5,6-tetrahydronicotinamide adenine dinucleotide in the intracellular. MNXR22348_i, no gene assigned.
- pyruvate + 3'-phospho-L-histidine <-> a [protein]-L-histidine + phosphoenolpyruvate in the intracellular. MNXR61613_i (EC 2.7.3.9), encoded by MetaCyc_GHCA_618_MONOMER.
- 3'-phospho-L-histidine + alpha-lactose <-> lactose 6-phosphate + a [protein]-L-histidine in the intracellular. MNXR62005_i (EC 2.7.1.69), encoded by MetaCyc_GHCA_629_MONOMER or MetaCyc_GHCA_630_MONOMER.
- H2O + a [protein]-L-histidine + D-fructofuranose 1-phosphate(2-) <-> keto-D-fructose + 3'-phospho-L-histidine in the intracellular. MNXR61950_i (EC 2.7.1.69), encoded by MetaCyc_GHCA_629_MONOMER or MetaCyc_GHCA_630_MONOMER.
- sucrose + 3'-phospho-L-histidine <-> a [protein]-L-histidine + sugar phosphate in the intracellular. MNXR61610_i (EC 2.7.1.69), encoded by MetaCyc_GHCA_629_MONOMER or MetaCyc_GHCA_630_MONOMER.
- 2-Hydroxy-2,4-pentadienoate <-> (3Z)-2-oxopent-3-enoate in the intracellular. MNXR63002_i, no gene assigned.
- beta-D-glucose 1-phosphate(2-) <-> alpha-D-glucose 1-phosphate(2-) in the intracellular. MNXR37313_i, no gene assigned.
- a long-linear glucan + phosphate <-> a long-linear glucan + alpha-D-glucose 1-phosphate(2-) in the intracellular. MNXR37629_i (EC 2.4.1.1), encoded by MetaCyc_GHCA_764_MONOMER.
- a long-linear glucan + alpha-D-glucose <-> a short glucan in the intracellular. MNXR22483_i (EC 2.4.1.25), encoded by MetaCyc_GHCA_744_MONOMER.
- alpha-maltotetraose + alpha-D-glucose 1-phosphate(2-) <-> glycogen + phosphate in the intracellular. MNXR37145_i (EC 2.4.1.1), encoded by MetaCyc_GHCA_764_MONOMER.
- limit dextrin + alpha-D-glucose 1-phosphate(2-) <-> glycogen + phosphate in the intracellular. MNXR61973_i (EC 2.4.1.1), encoded by MetaCyc_GHCA_764_MONOMER.
- glycogen <-> a glucosylated glycogenin in the intracellular. MNXR22897_i (EC 2.4.1.18), encoded by MetaCyc_GHCA_557_MONOMER.
- alpha-D-glucose <-> glycogen in the intracellular. MNXR61970_i (EC 2.4.1.18), encoded by MetaCyc_GHCA_557_MONOMER.
- linear maltodextrin + phosphate <-> linear maltodextrin + alpha-D-glucose 1-phosphate(2-) in the intracellular. 1,4-alpha-D-Glucan:orthophosphate alpha-D-glucosyltransferase (EC 2.4.1.1), encoded by MetaCyc_GHCA_764_MONOMER.
- linear maltodextrin + alpha-D-glucose <-> linear maltodextrin + beta-maltose in the intracellular. MNXR62566_i (EC 2.4.1.25), encoded by MetaCyc_GHCA_744_MONOMER.
- beta-D-glucose + alpha-maltotetraose <-> alpha-maltotriose + beta-maltose in the intracellular. MNXR39730_i (EC 2.4.1.25), encoded by MetaCyc_GHCA_744_MONOMER.
- H2O + alpha-maltotriose <-> beta-maltose + alpha-D-glucose in the intracellular. MNXR39720_i (EC 3.2.1.20), no gene assigned.
- phosphate + alpha-D-glucose <-> alpha-D-glucose 1-phosphate(2-) + alpha-D-glucose in the intracellular. MNXR63885_i (EC 2.4.1.1), encoded by MetaCyc_GHCA_764_MONOMER.
- alpha-D-glucose <-> starch in the intracellular. MNXR63373_i (EC 2.4.1.18), encoded by MetaCyc_GHCA_557_MONOMER.
- ADP + alpha-D-glucose <-> ADP-D-glucose + alpha-D-glucose in the intracellular. MNXR61972_i (EC 2.4.1.21), encoded by MetaCyc_GHCA_84_MONOMER.
- alpha-D-glucose 1-phosphate(2-) <-> a debranched limit dextrin + phosphate in the intracellular. MNXR37839_i (EC 2.4.1.1), encoded by MetaCyc_GHCA_764_MONOMER.
- beta-D-glucose + a debranched limit dextrin <-> a limit dextrin with short branches + H2O in the intracellular. MNXR19762_i (EC 3.2.1.33), no gene assigned.
- limit dextrin <-> a limit dextrin with short branches in the intracellular. MNXR63669_i (EC 2.4.1.25), encoded by MetaCyc_GHCA_744_MONOMER.
- H2O + limit dextrin <-> alpha-maltotetraose + a debranched limit dextrin in the intracellular. MNXR63884_i (EC 3.2.1.33), encoded by MetaCyc_GHCA_691_MONOMER.
- alpha-maltotriose + alpha-D-glucose 1-phosphate(2-) <-> alpha-maltotetraose + phosphate in the intracellular. MNXR39737_i (EC 2.4.1.1), encoded by MetaCyc_GHCA_764_MONOMER.
- a linear malto-oligosaccharide + phosphate <-> a linear malto-oligosaccharide + alpha-D-glucose 1-phosphate(2-) in the intracellular. MNXR37560_i (EC 2.4.1.1), encoded by MetaCyc_GHCA_764_MONOMER.
- alpha-maltotriose + glucan <-> D-glucopyranose + glucan in the intracellular. MNXR62592_i (EC 2.4.1.25), encoded by MetaCyc_GHCA_744_MONOMER.
- GlcNAc-1,6-anhMurNAc-L-Ala-γ-D-Glu-DAP-D-Ala + H2O <-> N-acetyl-β-D-glucosamine(anhydrous)-N-acetylmuramate + L-alanyl-gamma-D-glutamyl-meso-diaminopimelate-D-alanine in the intracellular. MNXR24228_i (EC 3.5.1.28), encoded by MetaCyc_GHCA_658_MONOMER.
- protein polypeptide chain <-> a peptide in the intracellular. MNXR61742_i (EC 3.4.11.15, 3.4.11.20, 3.4.11.21, 3.4.11.3, 3.4.11.6, 3.4.18.1, 3.4.21.-, 3.4.21.1, 3.4.21.10, 3.4.21.100, 3.4.21.102, 3.4.21.103, 3.4.21.106, 3.4.21.107, 3.4.21.108, 3.4.21.109, 3.4.21.112, 3.4.21.117, 3.4.21.118, 3.4.21.12, 3.4.21.19, 3.4.21.2, 3.4.21.20, 3.4.21.25, 3.4.21.26, 3.4.21.3, 3.4.21.34, 3.4.21.35, 3.4.21.36, 3.4.21.37, 3.4.21.39, 3.4.21.4, 3.4.21.48, 3.4.21.49, 3.4.21.50, 3.4.21.53, 3.4.21.57, 3.4.21.59, 3.4.21.61, 3.4.21.62, 3.4.21.63, 3.4.21.64, 3.4.21.65, 3.4.21.66, 3.4.21.67, 3.4.21.70, 3.4.21.71, 3.4.21.76, 3.4.21.78, 3.4.21.79, 3.4.21.80, 3.4.21.81, 3.4.21.82, 3.4.21.90, 3.4.21.91, 3.4.21.92, 3.4.21.93, 3.4.21.94, 3.4.21.96, 3.4.21.97, 3.4.21.99, 3.4.22.1, 3.4.22.10, 3.4.22.15, 3.4.22.16, 3.4.22.2, 3.4.22.25, 3.4.22.27, 3.4.22.3, 3.4.22.30, 3.4.22.31, 3.4.22.32, 3.4.22.33, 3.4.22.34, 3.4.22.35, 3.4.22.37, 3.4.22.38, 3.4.22.39, 3.4.22.41, 3.4.22.42, 3.4.22.43, 3.4.22.44, 3.4.22.46, 3.4.22.47, 3.4.22.48, 3.4.22.50, 3.4.22.51, 3.4.22.52, 3.4.22.6, 3.4.22.67, 3.4.22.7, 3.4.22.8, 3.4.23.1, 3.4.23.12, 3.4.23.16, 3.4.23.18, 3.4.23.19, 3.4.23.2, 3.4.23.20, 3.4.23.21, 3.4.23.22, 3.4.23.23, 3.4.23.24, 3.4.23.25, 3.4.23.26, 3.4.23.28, 3.4.23.29, 3.4.23.3, 3.4.23.30, 3.4.23.31, 3.4.23.32, 3.4.23.34, 3.4.23.40, 3.4.23.41, 3.4.23.42, 3.4.23.44, 3.4.23.47, 3.4.23.49, 3.4.23.5, 3.4.24.1, 3.4.24.11, 3.4.24.12, 3.4.24.15, 3.4.24.17, 3.4.24.18, 3.4.24.20, 3.4.24.21, 3.4.24.22, 3.4.24.23, 3.4.24.24, 3.4.24.25, 3.4.24.26, 3.4.24.27, 3.4.24.28, 3.4.24.29, 3.4.24.30, 3.4.24.31, 3.4.24.33, 3.4.24.34, 3.4.24.35, 3.4.24.36, 3.4.24.37, 3.4.24.38, 3.4.24.39, 3.4.24.40, 3.4.24.41, 3.4.24.42, 3.4.24.43, 3.4.24.44, 3.4.24.45, 3.4.24.46, 3.4.24.47, 3.4.24.48, 3.4.24.49, 3.4.24.50, 3.4.24.51, 3.4.24.52, 3.4.24.53, 3.4.24.54, 3.4.24.6, 3.4.24.60, 3.4.24.61, 3.4.24.62, 3.4.24.63, 3.4.24.65, 3.4.24.66, 3.4.24.67, 3.4.24.69, 3.4.24.72, 3.4.24.73, 3.4.24.74, 3.4.24.78, 3.4.24.81, 3.4.24.83, 3.4.24.85, 3.4.25.1, 5.3.4.1), encoded by MetaCyc_GHCA_608_MONOMER or MetaCyc_GHCA_922_MONOMER or MetaCyc_GHCA_184_MONOMER or MetaCyc_GHCA_516_MONOMER.
- polypeptide <-> a peptide in the intracellular. MNXR61808_i (EC 3.4.24.56), encoded by MetaCyc_GHCA_73_MONOMER.
- H2O + a protein with N-terminal methionine <-> L-methionine zwitterion + a peptide in the intracellular. MNXR61744_i (EC 3.4.11.18), encoded by MetaCyc_GHCA_21_MONOMER.
- H2O + a peptide with a leader sequence <-> a leader sequence + a peptide in the intracellular. MNXR61786_i (EC 3.4.21.89), encoded by MetaCyc_GHCA_956_MONOMER.
- H2O + protein polypeptide chain <-> an L-amino acid + a peptide in the intracellular. MNXR61741_i (EC 3.4.11.-, 3.4.11.13, 3.4.11.22, 3.4.11.23), encoded by MetaCyc_GHCA_921_MONOMER.
- an L-amino acid + L-aspartate(1-) <-> a dipetide with aspartate at N-terminal + H2O in the intracellular. MNXR36924_i (EC 3.4.13.21), encoded by MetaCyc_GHCA_805_MONOMER.
- H2O + a peptide <-> an L-amino acid + a peptide in the intracellular. MNXR61739_i (EC 3.4.11.1, 3.4.11.14, 3.4.11.16, 3.4.11.9, 3.4.16.5, 3.4.17.1, 3.4.17.18, 3.4.17.19), encoded by MetaCyc_GHCA_921_MONOMER or MetaCyc_GHCA_694_MONOMER.
- H2O + a O-sialoglycoprotein <-> a peptide in the intracellular. MNXR61809_i (EC 3.4.24.57), encoded by MetaCyc_GHCA_610_MONOMER or MetaCyc_GHCA_889_MONOMER.
- H2O + peptidoglycan <-> N-acetylmuramate + a peptide in the intracellular. MNXR61806_i (EC 3.4.24.32, 3.5.1.28), encoded by MetaCyc_GHCA_658_MONOMER.
- H2O + a tRNA precursor <-> mature tRNA + a single-stranded oligoribonucleotide in the intracellular. MNXR61653_i (EC 3.1.26.11), encoded by MetaCyc_GHCA_606_MONOMER.
- 4 H2O + 2 a peptidoglycan dimer (mycobacteria) <-> H(+) + a peptidoglycan with D,D cross-links (mycobacteria) + 4 D-alanine zwitterion + ω, mono-trans,octa-cis-decaprenyl diphosphate in the intracellular. MNXR21182_i, no gene assigned.
- H(+) + ω, mono-trans,octa-cis-decaprenyl diphosphate + a peptidoglycan dimer (mycobacteria) <-> 2 N-acetylglucosamine--N-acetylmuramyl-(pentapeptide) pyrophosphoryl-decaprenol in the intracellular. MNXR21372_i (EC 2.4.1.-), no gene assigned.
- H(+) + N-acetylglucosamine--N-acetylmuramyl-(pentapeptide) pyrophosphoryl-decaprenol + UDP <-> N-acetylmuramoyl-pentapeptide-diphospho-decaprenol + UDP-N-acetyl-alpha-D-glucosamine(2-) in the intracellular. MNXR62270_i (EC 2.4.1.227), encoded by MetaCyc_GHCA_121_MONOMER.
- UDP-N-acetylmuramoyl-L-alanyl-D-glutamyl-6-carboxy-L-lysyl-D-alanyl-D-alanine + trans,octacis-decaprenyl phosphate <-> N-acetylmuramoyl-pentapeptide-diphospho-decaprenol + UMP(2-) in the intracellular. MNXR62269_i (EC 2.7.8.-), encoded by MetaCyc_GHCA_125_MONOMER.
- ditrans,octacis-undecaprenyl phosphate + UDP-N-acetylmuramoyl-L-alanyl-γ-D-glutamyl-L-lysyl-D-alanine <-> N-acetylmuramoyl-L-alanyl-γ-D-glutamyl-L-lysyl- D-alanyl-diphosphoundecaprenol + UMP(2-) in the intracellular. MNXR37391_i (EC 2.7.8.13), encoded by MetaCyc_GHCA_125_MONOMER.
- H(+) + N-acetylmuramoyl-L-alanyl-D-glutamyl-L-lysyl-D-alanine-diphosphoundecaprenyl-N-acetylglucosamine + UDP <-> N-acetylmuramoyl-L-alanyl-γ-D-glutamyl-L-lysyl- D-alanyl-diphosphoundecaprenol + UDP-N-acetyl-alpha-D-glucosamine(2-) in the intracellular. MNXR62354_i (EC 2.4.1.227), encoded by MetaCyc_GHCA_121_MONOMER.
- UDP-N-acetylmuramoyl-L-alanyl-gamma-D-glutamyl-L-lysyl-D-alanyl-D-alanine(3-) + ditrans,octacis-undecaprenyl phosphate <-> undecaprenyldiphosphonato-N-acetylmuramoyl-L-alanyl-D-gamma-glutamyl-L-lysyl-D-alanyl-D-alanine + UMP(2-) in the intracellular. MNXR36198_i (EC 2.7.8.13), encoded by MetaCyc_GHCA_125_MONOMER.
- 4 H2O + 2 a peptidoglycan dimer (mycobacteria) <-> H(+) + a peptidoglycan with L,D cross-links (mycobacteria) + 4 D-alanine zwitterion + ω, mono-trans,octa-cis-decaprenyl diphosphate in the intracellular. MNXR21181_i, no gene assigned.
- H(+) + a peptidoglycan with D,D cross-link (E. faecium) + 4 D-alanine zwitterion + Undecaprenyl diphosphate <-> 2 a peptidoglycan dimer (E. faeciums) + 3 H2O in the intracellular. MNXR62358_i (EC 3.4.16.4), encoded by MetaCyc_GHCA_353_MONOMER.
- H(+) + a peptidoglycan dimer (E. faeciums) + Undecaprenyl diphosphate <-> 2 N-acetylmuramoyl-L-alanyl-D-isoglutaminyl-N-(β-D-asparaginyl)-L-lysyl-D-alanyl-D-alanine-diphosphoundecaprenyl-N-acetylglucosamine in the intracellular. MNXR62357_i (EC 2.4.1.129), encoded by MetaCyc_GHCA_656_MONOMER.
- a peptidoglycan dimer (meso-diaminopimelate containing) + 2 H2O <-> a peptidoglycan with D,D cross-links (meso-diaminopimelate containing) + 2 D-alanine zwitterion + Undecaprenyl diphosphate in the intracellular. MNXR62348_i (EC 3.4.16.4), encoded by MetaCyc_GHCA_353_MONOMER.
- H(+) + a peptidoglycan with D,D cross-link (S. aureus) + 4 D-alanine zwitterion + Undecaprenyl diphosphate <-> 2 a peptidoglycan dimer (S. aureus) + 3 H2O in the intracellular. MNXR62278_i (EC 3.4.16.4), encoded by MetaCyc_GHCA_353_MONOMER.
- H(+) + a peptidoglycan dimer (S. aureus) + Undecaprenyl diphosphate <-> 2 undecaprenyldiphospho-N-acetyl-(N-acetylglucosaminyl)muramoyl-L-alanyl-D-isoglutaminyl-(glycyl)5-L-lysyl-D-alanyl-D-alanine in the intracellular. MNXR62347_i (EC 2.4.1.129), encoded by MetaCyc_GHCA_656_MONOMER.
- D-alanine zwitterion + a N-acetylglucosamine--N-acetylmuramyl-(tetrapeptide) pyrophosphoryl-undecaprenol <-> a lipid II + H2O in the intracellular. MNXR19851_i (EC 3.4.16.4), encoded by MetaCyc_GHCA_353_MONOMER.
- undecaprenyldiphosphonato-N-acetyl-(N-acetylglucosaminyl)muramoyl-L-alanyl-gamma-D-glutamyl-L-lysyl-D-alanyl-D-alanine + peptidoglycan <-> peptidoglycan + Undecaprenyl diphosphate in the intracellular. MNXR61525_i (EC 2.4.1.129), encoded by MetaCyc_GHCA_656_MONOMER.
- H2O + peptidoglycan <-> N-acetyl-D-glucosamine + a peptidoglycan with cleaved N-acetyl-glucosamine in the intracellular. MNXR61699_i (EC 3.2.1.17), encoded by MetaCyc_GHCA_123_MONOMER.
- H(+) + a peptidoglycan dimer (meso-diaminopimelate containing) + Undecaprenyl diphosphate <-> 2 N-acetylmuramoyl-L-alanyl-D-glutamyl-meso-2,6-diaminopimelyl-D-alanyl-D-alanine-diphosphoundecaprenyl-N-acetylglucosamine in the intracellular. MNXR63920_i (EC 2.4.1.129), encoded by MetaCyc_GHCA_656_MONOMER.
- H(+) + a peptidoglycan dimer (tetrapeptide) + Undecaprenyl diphosphate <-> 2 N-acetylmuramoyl-L-alanyl-D-isoglutaminyl-N-(β-D-asparaginyl)-L-lysyl-D-alanine-diphosphoundecaprenyl-N-acetylglucosamine in the intracellular. MNXR62355_i (EC 2.4.1.129), encoded by MetaCyc_GHCA_656_MONOMER.
- D-arabinose 5-phosphate <-> D-ribulose 5-phosphate(2-) in the intracellular. D-arabinose-5-phosphate aldose-ketose-isomerase (EC 5.3.1.13), encoded by MetaCyc_GHCA_508_MONOMER.
- acetoacetate + butanoyl-CoA <-> butyrate + acetoacetyl-CoA in the intracellular. MNXR61623_i (EC 2.8.3.9), no gene assigned.
- DNA combined with exogenous DNA to form a recombinational junction <-> resolution of recombinational junction formation of two intact strands in the intracellular. MNXR19655_i (EC 3.1.22.4), encoded by MetaCyc_GHCA_404_MONOMER.
- (6S)-5,6,7,8-tetrahydrofolate + N-formylmethionyl-tRNA(fMet) <-> 10-formyltetrahydrofolate(2-) + L-methionyl-tRNA(fMet) in the intracellular. MNXR62026_i (EC 2.1.2.9), encoded by MetaCyc_GHCA_375_MONOMER.
- peptidylproline (ω = 180) <-> peptidylproline (ω = 0) in the intracellular. MNXR49336_i (EC 5.2.1.8), encoded by MetaCyc_GHCA_183_MONOMER or MetaCyc_GHCA_363_MONOMER.
- an AP(apurinic or apyrimidinic) site created by glycosylic bond cleavage <-> AP site removed from DNA in the intracellular. MNXR19648_i (EC 3.1.21.2), encoded by MetaCyc_GHCA_293_MONOMER.
- double-stranded DNA <-> a 5'-phosphooligonucleotide in the intracellular. MNXR63859_i (EC 3.1.11.5), encoded by MetaCyc_GHCA_289_MONOMER or MetaCyc_GHCA_270_MONOMER or MetaCyc_GHCA_287_MONOMER.
- (6R)-5,10-methenyltetrahydrofolate + ADP + phosphate <-> (6S)-5-formyltetrahydrofolate(2-) + ATP in the intracellular. MNXR2316_i (EC 6.3.3.2), no gene assigned.
- H(+) + UDP-N-acetylmuramoyl-L-alanyl-gamma-D-glutamyl-L-lysyl-D-alanyl-D-alanine(3-) + ADP + phosphate <-> ATP + D-alanyl-D-alanine + UDP-N-acetylmuramoyl-L-alanyl-D-gamma-glutamyl-L-lysine(3-) in the intracellular. MNXR26369_i (EC 6.3.2.10), encoded by MetaCyc_GHCA_126_MONOMER.
- H2O + N-substituted aminoacyl-tRNA <-> an N-substituted amino acid + polynucleotide in the intracellular. MNXR61873_i (EC 3.1.1.29), encoded by MetaCyc_GHCA_81_MONOMER.
- H2O + Asn-tRNA(Asn) <-> 2 H(+) + L-asparagine zwitterion + tRNA(Asn) in the intracellular. MNXR62606_i (EC 3.1.1.29), encoded by MetaCyc_GHCA_81_MONOMER.
- H2O + an N-acylated aliphatic-L-amino acid <-> fatty acid anion + an aliphatic L-amino acid in the intracellular. MNXR61872_i (EC 3.5.1.14), encoded by MetaCyc_GHCA_54_MONOMER.
- ADP + single-stranded DNA + phosphate <-> a supercoiled duplex DNA + ATP in the intracellular. MNXR63871_i, encoded by MetaCyc_GHCA_195_MONOMER or MetaCyc_GHCA_409_MONOMER.
- a tRNA pseudouridine38-40 <-> a tRNA uridine38-40 in the intracellular. MNXR48354_i (EC 5.4.99.12), encoded by MetaCyc_GHCA_306_MONOMER.
- a 3'-terminal unsaturated sugar + a 5'-phosphopolynucleotide <-> a DNA containing abasic site in the intracellular. MNXR20028_i (EC 4.2.99.18), encoded by MetaCyc_GHCA_193_MONOMER.
- a cis-Δ3-decenoyl-[acp] <-> a trans-Δ2-decenoyl-[acp] in the intracellular. MNXR20037_i (EC 5.3.3.14), no gene assigned.
- single-stranded DNA <-> a short RNA Segment in the intracellular. MNXR63873_i (EC 2.7.7.-), encoded by MetaCyc_GHCA_89_MONOMER.
- AMP + RNase II substrate with no poly-A tail <-> RNase II poly-A substrate mRNA in the intracellular. MNXR24324_i (EC 3.1.13.1), encoded by MetaCyc_GHCA_71_MONOMER.
- H2O + thiamine(1+) monophosphate(2-) <-> thiamine(1+) + phosphate in the intracellular. MNXR5047_i (EC 3.1.3.2), encoded by MetaCyc_GHCA_813_MONOMER.
- a primary alcohol + phosphate <-> phosphate monoester (0) + H2O in the intracellular. phosphate-monoester phosphohydrolase (EC 3.1.3.1, 3.1.3.2), encoded by MetaCyc_GHCA_813_MONOMER.
- ATP + double-stranded DNA <-> a negatively supercoiled DNA + ADP + phosphate in the intracellular. MNXR61838_i (EC 5.99.1.3), encoded by MetaCyc_GHCA_309_MONOMER or MetaCyc_GHCA_310_MONOMER or MetaCyc_GHCA_798_MONOMER or MetaCyc_GHCA_799_MONOMER.
- a negatively supercoiled DNA <-> a relaxed DNA in the intracellular. MNXR20040_i (EC 5.99.1.2), encoded by MetaCyc_GHCA_258_MONOMER or MetaCyc_GHCA_309_MONOMER.
- a (R)-3-hydroxyarachidoyl-[acp] <-> a trans-eicos-2-enoyl-[acp] + H2O in the intracellular. MNXR24494_i (EC 2.3.1.-), no gene assigned.
- thioredoxin + ribonucleoside diphosphate <-> thioredoxin disulfide + H2O + 2'-deoxyribonucleoside diphosphate in the intracellular. 2'-Deoxyribonucleoside diphosphate:oxidized-thioredoxin 2'-oxidoreductase (EC 1.17.4.1), encoded by MetaCyc_GHCA_49_MONOMER or MetaCyc_GHCA_50_MONOMER.
- thioredoxin <-> thioredoxin disulfide + 2 e(-) in the intracellular. MNXR64198_i, no gene assigned.
- ATP + protein polypeptide chain <-> a phosphoprotein + ADP in the intracellular. ATP:protein phosphotransferase (EC 2.7.1.13, 2.7.11.1, 2.7.11.10, 2.7.11.11, 2.7.11.12, 2.7.11.13, 2.7.11.17, 2.7.11.21, 2.7.11.22, 2.7.11.24, 2.7.11.25, 2.7.11.30, 2.7.11.8, 2.7.11.9, 2.7.12.1, 2.7.12.2), encoded by MetaCyc_GHCA_321_MONOMER or MetaCyc_GHCA_778_MONOMER or MetaCyc_GHCA_970_MONOMER.
- sn-glycerol 1-phosphate(2-) + a diacylglycerol prolipoprotein <-> a prolipoprotein + sn-glycerol 3-phosphate(2-) in the intracellular. MNXR63856_i, encoded by MetaCyc_GHCA_760_MONOMER.
- a prolipoprotein + H2O <-> a cleaved lipoprotein signal peptide + lipoprotein in the intracellular. MNXR61799_i (EC 3.4.23.36), encoded by MetaCyc_GHCA_497_MONOMER.
- hexadecanedioyl-CoA: C37H60N7O19P3S + sn-glycerol 3-phosphate(2-) <-> CoA + 1-C16:0-DCA-2-LPA: C19H35O9P in the intracellular. RXN-13805, no gene assigned.
- a (R)-3-hydroxycerotoyl-[acp] <-> a trans-hexacos-2-enoyl-[acp] + H2O in the intracellular. MNXR20822_i (EC 2.3.1.-), no gene assigned.
- a (R)-3-hydroxylignoceroyl-[acp] <-> a trans-tetracos-2-enoyl-[acp] + H2O in the intracellular. MNXR24544_i (EC 2.3.1.-), no gene assigned.
- glycine + L-tyrosine zwitterion + L-aspartate(1-) + L-lysinium(1+) + L-threonine zwitterion + L-isoleucine zwitterion + L-leucine zwitterion + L-valine zwitterion + L-argininium(1+) + L-asparagine zwitterion + glutamate(1-) + L-glutamine zwitterion + L-proline + L-histidine zwitterion + L-alanine zwitterion + L-serine + L-cysteine zwitterion + L-methionine zwitterion + L-phenylalanine + L-tryptophan zwitterion + AMP + GMP(3-) + CMP + UMP(2-) + dAMP + dGMP(2-) + dCMP(2-) + dTMP + glycogen + ATP -> ADP + phosphate + biomass in the biomass. BIOMASS_REACTION, no gene assigned.
- H(+) + HSO(3)(-) <-> HSO(3)(-) in the intracellular. MNXR23192_i, no gene assigned.